SRR9205751.asm1 (Gibbons-Lab/2021_microbiome_course_data): Cysteine Metabolism
Organism: an organism or community that the file does not name
17 reactions and 29 genes.
The model file names no subsystems; reactions are grouped by the subsystem or pathway that their identifiers have in BiGG, VMH, KEGG or MetaCyc, so a group may be only a fragment of its pathway.

1. 3-sulfino-alanine transaminase (irreversible), EC 2.6.1.1
   3-Sulfino-L-alanine + 2-Oxoglutarate + H+ ⇌ 3-Sulfinopyruvate + L-Glutamate  (cytosol)
   Genes: k141_30_155 or k141_77_6
   MetaNetX MNXR94980

2. Alanyl aminopeptidase (cys-gly), EC 3.4.11.1, 3.4.11.2, 3.4.11.23, 3.4.13.-, 3.4.13.18
   Cys Gly + H2O → L-Cysteine + Glycine  (cytosol)
   Genes: k141_117_117 or k141_35_74 or k141_66_131 or (k141_29_54 and k141_88_249)
   Rhea 28783, 28784; KEGG R00899; MetaNetX MNXR95828

3. Cysteine Desulfhydrase, EC 4.4.1.1, 4.4.1.28, 4.4.1.8
   L-Cysteine + H2O → Hydrogen sulfide + Ammonium + Pyruvate  (cytosol)
   Genes: k141_30_46 or k141_59_4 or k141_60_28 or k141_66_16 or k141_93_15
   Rhea 24931, 24932; KEGG R00782; MetaNetX MNXR96994

4. Cysteine synthase, EC 2.5.1.47, 2.5.1.65
   O-Acetyl-L-serine + Hydrogen sulfide → Acetate + L-Cysteine + H+  (cytosol)
   Genes: k141_68_9 or k141_6_65 or k141_93_15
   Rhea 14829, 14830; KEGG R00897; MetaNetX MNXR97007

5. Cysteine desulfurase
   L-Cysteine ⇌ L-Alanine + Sulfur  (cytosol)
   Genes: k141_110_71
   MetaNetX MNXR138195

6. Cysteine transaminase, EC 2.6.1.1, 2.6.1.3
   2-Oxoglutarate + L-Cysteine → L-Glutamate + Mercaptopyruvate  (cytosol)
   Genes: k141_30_155 or k141_38_227 or k141_77_6
   Rhea 17441, 17442; KEGG R00895, R00896; MetaNetX MNXR96990

7. Cysteine synthase, EC 2.5.1.47, 2.5.1.65
   O-Acetyl-L-serine + Hydrogen sulfide → Acetate + L-Cysteine + H+  (cytosol)
   Genes: k141_6_65
   Rhea 14829, 14830; KEGG R00897; MetaNetX MNXR97007

8. ASPA2
   3-Sulfino-L-alanine + 2-Oxoglutarate + H+ → 3-Sulfinopyruvate + L-Glutamate  (cytosol)
   Genes: k141_77_6

9. Sulfate adenyltransferase, EC 2.7.7.4
   ATP + GTP + H2O + Sulfate → Adenosine 5'-phosphosulfate + GDP + Phosphate + Diphosphate  (cytosol)
   Genes: k141_28_74 and k141_28_75
   MetaNetX MNXR104241

10. Adenylyl-sulfate kinase, EC 2.7.1.25
   Adenosine 5'-phosphosulfate + ATP → ADP + H+ + 3'-Phosphoadenylyl sulfate  (cytosol)
   Genes: k141_28_73 or k141_28_75 or (k141_28_74 and k141_28_75)
   Rhea 24152, 24153; KEGG R00509; MetaNetX MNXR95159

11. Phosphoadenylyl-sulfate reductase (thioredoxin), EC 1.8.4.8
   3'-Phosphoadenylyl sulfate + Reduced thioredoxin → 2 H+ + Adenosine 3',5'-bisphosphate + Sulfite + Oxidized thioredoxin  (cytosol)
   Genes: k141_16_47 or k141_93_120 or k141_93_218
   KEGG R02021; MetaNetX MNXR102376

12. 3',5'-bisphosphate nucleotidase, EC 3.1.3.7, 3.1.3.97
   H2O + Adenosine 3',5'-bisphosphate → AMP + Phosphate  (cytosol)
   Genes: k141_28_71
   Rhea 10040, 10041; KEGG R00188; MetaNetX MNXR96321

13. Sulfite reductase (NADPH2), EC 1.8.1.2
   5 H+ + 3 NADPH + Sulfite → 3 H2O + Hydrogen sulfide + 3 NADP+  (cytosol)
   Genes: k141_35_129 or k141_48_3
   Rhea 13801, 13802; KEGG R00858; MetaNetX MNXR104650

14. Serine O-acetyltransferase, EC 2.3.1.30
   Acetyl-CoA + L-Serine ⇌ O-Acetyl-L-serine + CoA  (cytosol)
   Genes: k141_28_51 or k141_88_131 or k141_90_284
   Rhea 24560, 24561; KEGG R00586; MetaNetX MNXR104275

15. Cysteine synthase  Thiosulfate, EC 2.5.1.47, 2.5.1.49, 4.2.99.8
   O-Acetyl-L-serine + Reduced thioredoxin + Thiosulfate → Acetate + L-Cysteine + H+ + Sulfite + Oxidized thioredoxin  (cytosol)
   Genes: k141_6_65 or k141_93_15
   KEGG R04859; MetaNetX MNXR95636

16. O-acetyl-L-serine sulfhydrylase, EC 2.5.1.47
   O-Acetyl-L-serine + Thiosulfate → Acetate + S-Sulfo-L-cysteine  (cytosol)
   Genes: k141_107_4 or k141_6_65
   Rhea 30891, 30892; KEGG R03132; MetaNetX MNXR95415

17. S-sulfo-L-cysteine sulfite lyase
   2 Reduced glutathione + S-Sulfo-L-cysteine → L-Cysteine + Oxidized glutathione + H+ + Sulfite  (cytosol)
   MetaNetX MNXR104299